# Oxidative phosphorylation - Bacillus sp. SD-4
KEGG pathway basd00190
Organism: Bacillus sp. SD-4 (Prokaryotes > Bacteria > Bacilli > Bacillus)
Genes are placed on KEGG's reference pathway by orthology. The organism may not use every step.
Class: Metabolism > Energy metabolism

Reactions:
Succinate + Quinone => Fumarate + Hydroquinone. Quinone + Succinate <=> Hydroquinone + Fumarate (R02164, EC 1.3.5.1). Catalysed by succinate dehydrogenase flavoprotein subunit: sdhA (LCG60_03620); succinate dehydrogenase iron-sulfur subunit: sdhB (LCG60_03615); succinate dehydrogenase cytochrome b subunit: sdhC (LCG60_03625).
Ubiquinone + NADH + H+ => Ubiquinol + NAD+. Ubiquinone + NADH + H+ + 4 H+ <=> Ubiquinol + NAD+ + 4 H+ (R11945, EC 7.1.1.2). Catalysed by NADH-quinone oxidoreductase subunit A: nuoA (LCG60_24720); NADH-quinone oxidoreductase subunit B: nuoB (LCG60_24715); NADH-quinone oxidoreductase subunit C: LCG60_24710; NADH-quinone oxidoreductase subunit D: nuoD (LCG60_24705); NADH-quinone oxidoreductase subunit H: nuoH (LCG60_24700); NADH-quinone oxidoreductase subunit I: nuoI (LCG60_24695); NADH-quinone oxidoreductase subunit J: LCG60_24690; NADH-quinone oxidoreductase subunit K: nuoK (LCG60_24685); NADH-quinone oxidoreductase subunit L: nuoL (LCG60_24680); NADH-quinone oxidoreductase subunit M: LCG60_24675; NADH-quinone oxidoreductase subunit N: nuoN (LCG60_24670).

Other genes on the map:
LCG60_17750: NAD(P)/FAD-dependent oxidoreductase [K03885; EC 1.6.5.9]
qcrA (LCG60_21470): (GenBank) menaquinol-cytochrome c reductase iron-sulfur subunit [K03886; EC 7.1.1.8]
qcrB (LCG60_21465): (GenBank) menaquinol-cytochrome c reductase cytochrome b subunit [K03887; EC 7.1.1.8]
qcrC (LCG60_21460): (GenBank) menaquinol-cytochrome c reductase cytochrome b/c subunit [K03888; EC 7.1.1.8]
ctaB (LCG60_00830): (GenBank) protoheme IX farnesyltransferase [K02257; EC 2.5.1.141]
ctaF (LCG60_00810): (GenBank) cytochrome c oxidase subunit IVB [K02277; EC 7.1.1.9]
ctaE (LCG60_00815): (GenBank) cytochrome c oxidase subunit III [K02276; EC 7.1.1.9]
ctaD (LCG60_00820): (GenBank) cytochrome c oxidase subunit I [K02274; EC 7.1.1.9]
coxB (LCG60_00825): (GenBank) cytochrome c oxidase subunit II [K02275; EC 7.1.1.9]
ctaA (LCG60_00835): (GenBank) heme A synthase [K02259; EC 1.17.99.9]
qoxD (LCG60_20280): (GenBank) cytochrome aa3 quinol oxidase subunit IV [K02829; EC 7.1.1.5]
qoxC (LCG60_20275): (GenBank) cytochrome aa3 quinol oxidase subunit III [K02828; EC 7.1.1.5]
qoxB (LCG60_20270): (GenBank) cytochrome aa3 quinol oxidase subunit I [K02827; EC 7.1.1.5]
LCG60_20265: cytochrome aa3 quinol oxidase subunit II [K02826; EC 7.1.1.5]
cydA (LCG60_04990): (GenBank) cytochrome ubiquinol oxidase subunit I [K00425; EC 7.1.1.7]
cydA (LCG60_12930): (GenBank) cytochrome ubiquinol oxidase subunit I [K00425; EC 7.1.1.7]
cydA (LCG60_26070): (GenBank) cytochrome ubiquinol oxidase subunit I [K00425; EC 7.1.1.7]
LCG60_01005: cytochrome C oxidase assembly protein [K00426; EC 7.1.1.7]
cydB (LCG60_04995): (GenBank) cytochrome d ubiquinol oxidase subunit II [K00426; EC 7.1.1.7]
cydB (LCG60_12925): (GenBank) cytochrome d ubiquinol oxidase subunit II [K00426; EC 7.1.1.7]
LCG60_26075: cytochrome d ubiquinol oxidase subunit II [K00426; EC 7.1.1.7]
atpA (LCG60_24755): (GenBank) F0F1 ATP synthase subunit alpha [K02111; EC 7.1.2.2, 7.2.2.1]
atpD (LCG60_24745): (GenBank) F0F1 ATP synthase subunit beta [K02112; EC 7.1.2.2, 7.2.2.1]
atpG (LCG60_24750): (GenBank) F0F1 ATP synthase subunit gamma [K02115]
atpH (LCG60_24760): (GenBank) F0F1 ATP synthase subunit delta [K02113]
atpC (LCG60_24740): (GenBank) F0F1 ATP synthase subunit epsilon [K02114]
atpB (LCG60_24775): (GenBank) F0F1 ATP synthase subunit A [K02108]
atpF (LCG60_24765): (GenBank) F0F1 ATP synthase subunit B [K02109]
LCG60_28350: F0F1 ATP synthase subunit B [K02109]
atpE (LCG60_24770): (GenBank) F0F1 ATP synthase subunit C [K02110]
ppaC (LCG60_08750): (GenBank) manganese-dependent inorganic pyrophosphatase [K15986; EC 3.6.1.1]
ppaX (LCG60_18725): (GenBank) pyrophosphatase PpaX [K06019; EC 3.6.1.1]
LCG60_01080: polyphosphate kinase [K00937; EC 2.7.4.1]

Modules complete in this genome:
Cytochrome bc1 complex respiratory unit (M00151)
Cytochrome c oxidase, prokaryotes (M00155)
Cytochrome aa3-600 menaquinol oxidase (M00416)
F-type ATPase, prokaryotes and chloroplasts (M00157)
